A KEGG organism pathway
Organism: Scandinavium goeteborgense (Prokaryotes > Bacteria > Enterobacteria > Scandinavium) (part 8 of 10)
Derived from the reference map by orthology, which does not show that the pathway is active here.

Further reactions:
- 3-Methyl-2-oxobutanoic acid <=> L-Valine. L-Valine + Pyruvate <=> 3-Methyl-2-oxobutanoic acid + L-Alanine (R01215, EC 2.6.1.66). Catalysed by valine--pyruvate aminotransferase: avtA (A8O29_001345); alanine-synthesizing transaminase: alaA.
- 2-Oxobutanoate <=> Propanoyl-CoA. 2-Oxobutanoate + CoA <=> Propanoyl-CoA + Formate (R06987, EC 2.3.1.54). Catalysed by formate C-acetyltransferase: pflB.
- alpha-D-Glucose <=> D-Fructose (R00878, EC 5.3.1.5). Catalysed by xylose isomerase: xylA (A8O29_001380).
- D-Fructose <=> D-Fructose 6-phosphate. ATP + D-Fructose <=> ADP + D-Fructose 6-phosphate (R00760, EC 2.7.1.4). Catalysed by fructokinase: mak (A8O29_018040).
- D-Fructose 1-phosphate <=> Glycerone phosphate. D-Fructose 1-phosphate <=> Glycerone phosphate + D-Glyceraldehyde (R02568, EC 4.1.2.13). Catalysed by fructose-bisphosphate aldolase, class II: fbaA, A8O29_020905; fructose-bisphosphate aldolase, class I: fbaB.
- D-Fructose 1-phosphate <=> D-Fructose 1,6-bisphosphate. ATP + D-Fructose 1-phosphate <=> ADP + D-Fructose 1,6-bisphosphate (R13203, EC 2.7.1.56). Catalysed by 1-phosphofructokinase: fruK (A8O29_007485).
- D-Mannose <=> D-Mannose 6-phosphate. Protein N(pi)-phospho-L-histidine + D-Mannose <=> Protein histidine + D-Mannose 6-phosphate (R02630, EC 2.7.1.191). Catalysed by mannose PTS system EIIAB component: manX (A8O29_009435); mannose PTS system EIIC component: A8O29_009430; mannose PTS system EIID component: A8O29_009425.
- D-Fructose <=> D-Fructose 1-phosphate. Protein N(pi)-phospho-L-histidine + D-Fructose <=> Protein histidine + D-Fructose 1-phosphate (R03232, EC 2.7.1.202). Catalysed by fructose PTS system EIIBC or EIIC component: fruA (A8O29_007490).
- alpha-D-Glucose <=> beta-D-Glucose (R01602, EC 5.1.3.3). Catalysed by aldose 1-epimerase: galM.
- beta-D-Glucose <=> beta-D-Glucose 6-phosphate. ATP + beta-D-Glucose <=> ADP + beta-D-Glucose 6-phosphate (R01600, EC 2.7.1.2). Catalysed by glucokinase: glk.
- alpha-D-Glucose 6-phosphate <=> alpha-D-Glucose. Protein N(pi)-phospho-L-histidine + D-Glucose <=> Protein histidine + alpha-D-Glucose 6-phosphate (R02738, EC 2.7.1.199). Catalysed by sugar PTS system EIIA component: crr (A8O29_006595); glucose PTS system EIICB or EIICBA component: ptsG (A8O29_014195); maltose/glucose PTS system EIICB component: malX (A8O29_003435), A8O29_006190, A8O29_010645; glucose PTS system EIICBA or EIICB component: A8O29_017210.
- CTP <=> CMP. CTP + H2O <=> CMP + Diphosphate (R00515, EC 3.6.1.65, 3.6.1.9, 3.6.1.-). Catalysed by nucleoside triphosphate diphosphatase: mazG; nucleoside triphosphate pyrophosphatase: maf (A8O29_002905); (d)CTP diphosphatase: A8O29_013700.
- CMP <=> Cytosine. CMP + H2O <=> Cytosine + D-Ribose 5-phosphate (R00510, EC 3.2.2.10). Catalysed by pyrimidine/purine-5'-nucleotide nucleosidase: A8O29_004925.
- CMP <=> Cytidine. CMP + H2O <=> Cytidine + Orthophosphate (R00511, EC 3.1.3.5, 3.1.3.-). Catalysed by 5'-nucleotidase: nagD; 5'/3'-nucleotidase: surE; pyrimidine 5'-nucleotidase: yjjG (A8O29_019680); 5'-nucleotidase / UDP-sugar diphosphatase: A8O29_017475.
- Cytidine <=> Uridine. Cytidine + H2O <=> Uridine + Ammonia (R01878, EC 3.5.4.5). Catalysed by cytidine deaminase: cdd (A8O29_007570).
- Uridine <=> Uracil. Uridine + H2O <=> Uracil + D-Ribose (R01080, EC 3.2.2.3, 3.2.2.8). Catalysed by non-specific riboncleoside hydrolase: rihC (A8O29_019425).
- Uracil <=> Cytosine. Cytosine + H2O <=> Uracil + Ammonia (R00974, EC 3.5.4.1). Catalysed by cytosine/creatinine deaminase: A8O29_002310.
- Cytidine <=> Cytosine. Cytidine + H2O <=> Cytosine + D-Ribose (R02137, EC 3.2.2.8). Catalysed by non-specific riboncleoside hydrolase: rihC.
- Cytidine <=> Cytosine. Cytidine + Orthophosphate <=> Cytosine + alpha-D-Ribose 1-phosphate (R02296, EC 2.4.2.2). Catalysed by purine/pyrimidine-nucleoside phosphorylase: ppnP.
- CMP <=> Cytidine. ATP + Cytidine <=> ADP + CMP (R00513, EC 2.7.1.48). Catalysed by uridine kinase: udk (A8O29_007975).
- CMP <=> Cytidine. UTP + Cytidine <=> UDP + CMP (R00516). Catalysed by uridine kinase: udk.
- CMP <=> Cytidine. GTP + Cytidine <=> GDP + CMP (R00517, EC 2.7.1.48). Catalysed by uridine kinase: udk.
- CMP <=> Cytidine. dATP + Cytidine <=> dADP + CMP (R01548). Catalysed by uridine kinase: udk.
- CMP <=> Cytidine. dGTP + Cytidine <=> dGDP + CMP (R02091). Catalysed by uridine kinase: udk.
- CMP <=> Cytidine. dCTP + Cytidine <=> dCDP + CMP (R02371). Catalysed by uridine kinase: udk.
- CMP <=> Cytidine. dUTP + Cytidine <=> dUDP + CMP (R02372). Catalysed by uridine kinase: udk.
- CDP <=> CMP. ATP + CMP <=> ADP + CDP (R00512, EC 2.7.4.25). Catalysed by CMP/dCMP kinase: cmk (A8O29_014995).
- dCTP <=> dCMP. dCTP + H2O <=> dCMP + Diphosphate (R01668, EC 3.6.1.65). Catalysed by (d)CTP diphosphatase: A8O29_013700.
- dCTP <=> dUTP. dCTP + H2O <=> dUTP + Ammonia (R02325, EC 3.5.4.13). Catalysed by dCTP deaminase: dcd (A8O29_007980).
- dUDP <=> dUMP. ATP + dUMP <=> ADP + dUDP (R02098, EC 2.7.4.9). Catalysed by dTMP kinase: A8O29_014210.
- dUTP <=> UTP. UTP + Formate <=> dUTP + CO2 + H2O (R11635, EC 1.1.98.6). Catalysed by ribonucleoside-triphosphate reductase (formate): nrdD.
- CTP <=> dCTP. CTP + Formate <=> dCTP + CO2 + H2O (R11636, EC 1.1.98.6). Catalysed by ribonucleoside-triphosphate reductase (formate): nrdD.
- Cadaverine <=> 5-Aminopentanal. Cadaverine + H2O + Oxygen <=> 5-Aminopentanal + Ammonia + Hydrogen peroxide (R06740, EC 1.4.3.21). Catalysed by primary-amine oxidase: tynA (A8O29_012340).
- L-Serine <=> D-Serine (R00589, EC 5.1.1.10). Catalysed by amino-acid racemase: A8O29_004705.
- L-Serine <=> Dehydroalanine. L-Serine <=> Dehydroalanine + H2O (R00590, EC 4.3.1.17). Catalysed by L-serine dehydratase: A8O29_004915, sdaA.
- L-Serine <=> 5,10-Methylenetetrahydromethanopterin. L-Serine + 5,6,7,8-Tetrahydromethanopterin <=> 5,10-Methylenetetrahydromethanopterin + Glycine + H2O (R09099, EC 2.1.2.1). Catalysed by glycine hydroxymethyltransferase: A8O29_006085.
- D-Glycerate <=> 2-Hydroxy-3-oxopropanoate. D-Glycerate + NAD+ <=> 2-Hydroxy-3-oxopropanoate + NADH + H+ (R01745, EC 1.1.1.60). Catalysed by 2-hydroxy-3-oxopropionate reductase: garR (A8O29_003510).
- D-Glycerate <=> 2-Hydroxy-3-oxopropanoate. D-Glycerate + NADP+ <=> 2-Hydroxy-3-oxopropanoate + NADPH + H+ (R01747, EC 1.1.1.60). Catalysed by 2-hydroxy-3-oxopropionate reductase: garR.
- Chitin <=> N-Acetyl-D-glucosamine. Chitin + H2O <=> N-Acetyl-D-glucosamine + Chitin (R01206, EC 3.2.1.14). Catalysed by chitinase: A8O29_003900, A8O29_013755.
- Chitin <=> Chitobiose. Chitin + H2O <=> Chitobiose + Chitin (R02334, EC 3.2.1.14). Catalysed by chitinase: A8O29_003900, A8O29_013755.
- Chitobiose <=> N-Acetyl-D-glucosamine. Chitobiose + H2O <=> 2 N-Acetyl-D-glucosamine (R00022, EC 3.2.1.52). Catalysed by beta-N-acetylhexosaminidase: nagZ (A8O29_014165); hexosaminidase: A8O29_020045.
- Uroporphyrinogen I <=> Coproporphyrinogen I. Uroporphyrinogen I <=> Coproporphyrinogen I + 4 CO2 (R04972, EC 4.1.1.37). Catalysed by uroporphyrinogen decarboxylase: hemE.
- Heme <=> Heme O. Heme + H2O + trans,trans-Farnesyl diphosphate <=> Heme O + Diphosphate (R07411, EC 2.5.1.141). Catalysed by heme o synthase: cyoE (A8O29_017830).
- Hydroxyproline <=> L-1-Pyrroline-3-hydroxy-5-carboxylate. Hydroxyproline + NAD+ <=> L-1-Pyrroline-3-hydroxy-5-carboxylate + NADH + H+ (R03291, EC 1.5.1.2). Catalysed by pyrroline-5-carboxylate reductase: proC.
- Hydroxyproline <=> L-1-Pyrroline-3-hydroxy-5-carboxylate. Hydroxyproline + NADP+ <=> L-1-Pyrroline-3-hydroxy-5-carboxylate + NADPH + H+ (R03293, EC 1.5.1.2). Catalysed by pyrroline-5-carboxylate reductase: proC.
- alpha-D-Ribose 1-phosphate <=> D-Ribose 5-phosphate (R01057, EC 5.4.2.2, 5.4.2.7). Catalysed by phosphoglucomutase: pgm; phosphopentomutase: deoB (A8O29_019625).
- UMP <=> UTP. UTP + H2O <=> UMP + Diphosphate (R00662, EC 3.6.1.9, 3.6.1.-). Catalysed by nucleoside triphosphate diphosphatase: mazG; nucleoside triphosphate pyrophosphatase: maf; UTP pyrophosphatase: A8O29_003640.
- UMP <=> Uridine. UMP + H2O <=> Uridine + Orthophosphate (R00963, EC 3.1.3.5, 3.1.3.-). Catalysed by 5'-nucleotidase: nagD; 5'/3'-nucleotidase: surE; pyrimidine 5'-nucleotidase: yjjG; 5'-nucleotidase / UDP-sugar diphosphatase: A8O29_017475.
- UMP <=> Uracil. UMP + Diphosphate <=> Uracil + 5-Phospho-alpha-D-ribose 1-diphosphate (R00966, EC 2.4.2.9). Catalysed by uracil phosphoribosyltransferase: upp (A8O29_006335).
- UMP <=> Uridine. UTP + Uridine <=> UDP + UMP (R00967). Catalysed by uridine kinase: udk.
- UMP <=> Uridine. GTP + Uridine <=> GDP + UMP (R00968, EC 2.7.1.48). Catalysed by uridine kinase: udk.
- UMP <=> Uridine. ITP + Uridine <=> IDP + UMP (R00970). Catalysed by uridine kinase: udk.
- UMP <=> Uridine. dGTP + Uridine <=> dGDP + UMP (R01880). Catalysed by uridine kinase: udk.
- UMP <=> Uridine. dTTP + Uridine <=> dTDP + UMP (R02097). Catalysed by uridine kinase: udk.
- UMP <=> Uridine. dCTP + Uridine <=> dCDP + UMP (R02327). Catalysed by uridine kinase: udk.
- UMP <=> Uridine. dUTP + Uridine <=> dUDP + UMP (R02332). Catalysed by uridine kinase: udk.
- UMP <=> Uracil. UMP + H2O <=> Uracil + D-Ribose 5-phosphate (R12955, EC 3.2.2.10). Catalysed by pyrimidine/purine-5'-nucleotide nucleosidase: A8O29_004925.
- Riboflavin <=> FMN. FMN + H2O <=> Riboflavin + Orthophosphate (R00548, EC 3.1.3.102, 3.1.3.2). Catalysed by acid phosphatase (class B): aphA (A8O29_021025); acid phosphatase (class A): A8O29_013725; FMN hydrolase / 5-amino-6-(5-phospho-D-ribitylamino)uracil phosphatase: A8O29_015375; FMN hydrolase / 5-amino-6-(5-phospho-D-ribitylamino)uracil phosphatase: yigB.
- Thiamin diphosphate <=> Thiamin monophosphate. Thiamin diphosphate + H2O <=> Thiamin monophosphate + Orthophosphate (R00615, EC 3.6.1.-). Catalysed by ribosome biogenesis GTPase / thiamine phosphate phosphatase: rsgA.
- Thiamin diphosphate <=> Thiamin triphosphate. Thiamin diphosphate + ADP <=> Thiamin triphosphate + AMP (R11319, EC 2.7.4.3). Catalysed by adenylate kinase: adk.
- Inositol 1-phosphate <=> myo-Inositol. Inositol 1-phosphate + H2O <=> myo-Inositol + Orthophosphate (R01185, EC 3.1.3.25). Catalysed by myo-inositol-1(or 4)-monophosphatase: suhB.
- Menaquinone <=> Menaquinol. Menaquinone + H+ + NADH <=> Menaquinol + NAD+ (R02964, EC 1.6.5.2). Catalysed by NAD(P)H dehydrogenase (quinone): wrbA (A8O29_014605); NAD(P)H dehydrogenase (quinone): A8O29_020300.
- 4-Hydroxybenzoate <=> 3,4-Dihydroxybenzoate. 4-Hydroxybenzoate + Oxygen + NADPH + H+ <=> 3,4-Dihydroxybenzoate + NADP+ + H2O (R01298, EC 1.14.13.2). Catalysed by p-hydroxybenzoate 3-monooxygenase: pobA (A8O29_019755).
- 2-Polyprenyl-6-methoxyphenol <=> 2-Polyprenyl-6-methoxy-1,4-benzoquinone. 2-Polyprenyl-6-methoxyphenol + Oxygen <=> 2-Polyprenyl-6-methoxy-1,4-benzoquinone + H2O (R08773, EC 1.14.13.-). Catalysed by 2-octaprenyl-6-methoxyphenol hydroxylase: ubiH.
- 2-Polyprenyl-6-methoxy-1,4-benzoquinone <=> 2-Polyprenyl-3-methyl-6-methoxy-1,4-benzoquinone. 2-Polyprenyl-6-methoxy-1,4-benzoquinone + S-Adenosyl-L-methionine <=> 2-Polyprenyl-3-methyl-6-methoxy-1,4-benzoquinone + S-Adenosyl-L-homocysteine (R08774). Catalysed by demethylmenaquinone methyltransferase / 2-methoxy-6-polyprenyl-1,4-benzoquinol methylase: ubiE.
- 2-Polyprenyl-3-methyl-6-methoxy-1,4-benzoquinone <=> 2-Polyprenyl-3-methyl-5-hydroxy-6-methoxy-1,4-benzoquinone. 2-Polyprenyl-3-methyl-6-methoxy-1,4-benzoquinone + Reduced acceptor + Oxygen <=> 2-Polyprenyl-3-methyl-5-hydroxy-6-methoxy-1,4-benzoquinone + Acceptor + H2O (R08775, EC 1.14.13.-). Catalysed by 3-demethoxyubiquinol 3-hydroxylase: ubiF.
- Links Ubiquinol and Ubiquinone. 2 Ubiquinol + Oxygen + 4 H+ <=> 2 Ubiquinone + 2 H2O + 4 H+ (R11325, EC 7.1.1.7). Catalysed by cytochrome bd ubiquinol oxidase subunit I: A8O29_012085, cydA (A8O29_016015); cytochrome bd ubiquinol oxidase subunit II: cydB (A8O29_012090), cydB (A8O29_016010).
- Links Ubiquinol and Ubiquinone. 2 Ubiquinol + Oxygen + 8 H+ <=> 2 Ubiquinone + 2 H2O + 8 H+ (R11335, EC 7.1.1.3). Catalysed by cytochrome o ubiquinol oxidase subunit II: cyoA (A8O29_017810); cytochrome o ubiquinol oxidase subunit I: cyoB (A8O29_017815).
- meso-2,6-Diaminoheptanedioate <=> UDP-N-acetylmuramoyl-L-alanyl-gamma-D-glutamyl-meso-2,6-diaminopimelate. ATP + UDP-N-acetylmuramoyl-L-alanyl-D-glutamate + meso-2,6-Diaminoheptanedioate <=> ADP + Orthophosphate + UDP-N-acetylmuramoyl-L-alanyl-gamma-D-glutamyl-meso-2,6-diaminopimelate (R02788, EC 6.3.2.13). Catalysed by UDP-N-acetylmuramoyl-L-alanyl-D-glutamate--2,6-diaminopimelate ligase: murE (A8O29_019175).
- UDP-N-acetylmuramoyl-L-alanyl-gamma-D-glutamyl-meso-2,6-diaminopimelate <=> UDP-N-acetylmuramoyl-L-alanyl-D-glutamyl-6-carboxy-L-lysyl-D-alanyl-D-alanine. ATP + UDP-N-acetylmuramoyl-L-alanyl-gamma-D-glutamyl-meso-2,6-diaminopimelate + D-Alanyl-D-alanine <=> ADP + Orthophosphate + UDP-N-acetylmuramoyl-L-alanyl-D-glutamyl-6-carboxy-L-lysyl-D-alanyl-D-alanine (R04617, EC 6.3.2.10). Catalysed by UDP-N-acetylmuramoyl-tripeptide--D-alanyl-D-alanine ligase: murF (A8O29_019170).
- UDP-N-acetylmuramoyl-L-alanyl-D-glutamyl-6-carboxy-L-lysyl-D-alanyl-D-alanine <=> Undecaprenyl-diphospho-N-acetylmuramoyl-L-alanyl-D-glutamyl-meso-2,6-diaminopimeloyl-D-alanyl-D-alanine. UDP-N-acetylmuramoyl-L-alanyl-D-glutamyl-6-carboxy-L-lysyl-D-alanyl-D-alanine + di-trans,poly-cis-Undecaprenyl phosphate <=> UMP + Undecaprenyl-diphospho-N-acetylmuramoyl-L-alanyl-D-glutamyl-meso-2,6-diaminopimeloyl-D-alanyl-D-alanine (R05630, EC 2.7.8.13). Catalysed by phospho-N-acetylmuramoyl-pentapeptide-transferase: mraY (A8O29_019165).
- Undecaprenyl-diphospho-N-acetylmuramoyl-L-alanyl-D-glutamyl-meso-2,6-diaminopimeloyl-D-alanyl-D-alanine <=> Undecaprenyl-diphospho-N-acetylmuramoyl-(N-acetylglucosamine)-L-alanyl-D-glutamyl-meso-2,6-diaminopimeloyl-D-alanyl-D-alanine. Undecaprenyl-diphospho-N-acetylmuramoyl-L-alanyl-D-glutamyl-meso-2,6-diaminopimeloyl-D-alanyl-D-alanine + UDP-N-acetyl-alpha-D-glucosamine <=> Undecaprenyl-diphospho-N-acetylmuramoyl-(N-acetylglucosamine)-L-alanyl-D-glutamyl-meso-2,6-diaminopimeloyl-D-alanyl-D-alanine + UDP (R05032, EC 2.4.1.227). Catalysed by UDP-N-acetylglucosamine--N-acetylmuramyl-(pentapeptide) pyrophosphoryl-undecaprenol N-acetylglucosamine transferase: murG (A8O29_019150).
- UDP-glucose <=> D-Glucose 1-phosphate. UDP-glucose + H2O <=> UMP + D-Glucose 1-phosphate (R00287, EC 3.6.1.9). Catalysed by nucleoside triphosphate diphosphatase: mazG.
- Sucrose <=> D-Glucose + D-Fructose. Sucrose + H2O <=> D-Fructose + D-Glucose (R00801, EC 3.2.1.20). Catalysed by alpha-glucosidase: A8O29_015490, malZ (A8O29_017980), A8O29_018430.
- alpha,alpha-Trehalose <=> D-Glucose. alpha,alpha-Trehalose + H2O <=> 2 D-Glucose (R00010, EC 3.2.1.28). Catalysed by alpha,alpha-trehalase: treF (A8O29_001660), A8O29_009615.
- UDP-glucose <=> alpha,alpha'-Trehalose 6-phosphate. UDP-glucose + alpha-D-Glucose 6-phosphate <=> UDP + alpha,alpha'-Trehalose 6-phosphate (R02737, EC 2.4.1.15). Catalysed by trehalose 6-phosphate synthase: otsA (A8O29_008970).
- alpha,alpha'-Trehalose 6-phosphate <=> D-Glucose. H2O + alpha,alpha'-Trehalose 6-phosphate <=> D-Glucose + D-Glucose 6-phosphate (R00837, EC 3.2.1.122, 3.2.1.93). Catalysed by trehalose-6-phosphate hydrolase: treC (A8O29_020065); maltose-6'-phosphate glucosidase: A8O29_000815, A8O29_006185.
- alpha,alpha'-Trehalose 6-phosphate <=> alpha,alpha-Trehalose. alpha,alpha'-Trehalose 6-phosphate + H2O <=> alpha,alpha-Trehalose + Orthophosphate (R02778, EC 3.1.3.12). Catalysed by trehalose 6-phosphate phosphatase: otsB (A8O29_008965).
- UDP-glucose <=> Cellulose. UDP-glucose + Cellulose <=> UDP + Cellulose (R02889, EC 2.4.1.12). Catalysed by cellulose synthase (UDP-forming): bcsA (A8O29_001580).
- Cellobiose <=> D-Glucose. Cellobiose + H2O <=> 2 D-Glucose (R00306, EC 3.2.1.21). Catalysed by beta-glucosidase: bglX.
- Cellodextrin <=> Cellobiose. Cellodextrin + (n-2) H2O <=> (n-2) D-Glucose + Cellobiose (R02887, EC 3.2.1.21). Catalysed by beta-glucosidase: bglX.
- beta-D-Glucoside <=> D-Glucose. beta-D-Glucoside + H2O <=> D-Glucose + ROH (R03527, EC 3.2.1.21). Catalysed by beta-glucosidase: bglX.
- D-Glucuronolactone <=> D-Glucarate. D-Glucuronolactone + NAD+ + 2 H2O <=> D-Glucarate + NADH + H+ (R02957, EC 1.2.1.3). Catalysed by aldehyde dehydrogenase (NAD+): A8O29_004180.
- D-Glucarate <=> 5-Dehydro-4-deoxy-D-glucarate. D-Glucarate <=> 5-Dehydro-4-deoxy-D-glucarate + H2O (R02752, EC 4.2.1.40). Catalysed by glucarate dehydratase: gudD (A8O29_004965).
- 5-Dehydro-4-deoxy-D-glucarate <=> 2-Hydroxy-3-oxopropanoate. 5-Dehydro-4-deoxy-D-glucarate <=> Pyruvate + 2-Hydroxy-3-oxopropanoate (R02754, EC 4.1.2.20). Catalysed by 2-dehydro-3-deoxyglucarate aldolase: garL.
- D-Glucarate <=> 2-Dehydro-3-deoxy-D-glucarate. D-Glucarate <=> 2-Dehydro-3-deoxy-D-glucarate + H2O (R08056, EC 4.2.1.40). Catalysed by glucarate dehydratase: gudD.
- L-Gulonate <=> D-Fructuronate. L-Gulonate + NAD+ <=> D-Fructuronate + NADH + H+ (R10848, EC 1.1.1.380). Catalysed by L-gulonate 5-dehydrogenase: A8O29_011250.
- L-Xylulose <=> L-Xylulose 1-phosphate. ATP + L-Xylulose <=> ADP + L-Xylulose 1-phosphate (R01902, EC 2.7.1.5). Catalysed by rhamnulokinase: rhaB (A8O29_022115).
- L-Xylulose 1-phosphate <=> Glycolaldehyde. L-Xylulose 1-phosphate <=> Glycerone phosphate + Glycolaldehyde (R01785, EC 4.1.2.19). Catalysed by rhamnulose-1-phosphate aldolase: rhaD (A8O29_022125).
- L-Arabinose <=> L-Ribulose (R01761, EC 5.3.1.4). Catalysed by L-arabinose isomerase: araA (A8O29_019290), A8O29_021165.
- O-Succinyl-L-homoserine <=> 2-Oxobutanoate. O-Succinyl-L-homoserine + H2O <=> 2-Oxobutanoate + Succinate + Ammonia (R00999, EC 2.5.1.48). Catalysed by cystathionine gamma-synthase: metB.
- O-Succinyl-L-homoserine <=> L-Homocysteine. O-Succinyl-L-homoserine + Hydrogen sulfide <=> L-Homocysteine + Succinate (R01288, EC 2.5.1.48). Catalysed by cystathionine gamma-synthase: metB.
- Indolepyruvate <=> Indole-3-acetaldehyde. Indolepyruvate <=> Indole-3-acetaldehyde + CO2 (R01974, EC 4.1.1.74). Catalysed by indolepyruvate decarboxylase: A8O29_006725.
- Indole-3-acetaldehyde <=> Indole-3-acetate. Indole-3-acetaldehyde + NAD+ + H2O <=> Indole-3-acetate + NADH + H+ (R02678, EC 1.2.1.3). Catalysed by aldehyde dehydrogenase (NAD+): A8O29_004180.
- (Indol-3-yl)acetamide <=> Indole-3-acetate. (Indol-3-yl)acetamide + H2O <=> Indole-3-acetate + Ammonia (R03096, EC 3.5.1.4, 3.5.1.-). Catalysed by amidase: A8O29_009725; indoleacetamide hydrolase: A8O29_004585.
- Phenylacetyl-CoA <=> Phenylacetic acid. Phenylacetyl-CoA + H2O <=> Phenylacetic acid + CoA (R09840, EC 3.1.2.-). Catalysed by acyl-CoA thioesterase: paaI (A8O29_012290).
- 3-Oxoadipyl-CoA <=> 3-Oxoadipate. Succinyl-CoA + 3-Oxoadipate <=> Succinate + 3-Oxoadipyl-CoA (R02990, EC 2.8.3.6). Catalysed by 3-oxoadipate CoA-transferase, alpha subunit: A8O29_010820; 3-oxoadipate CoA-transferase, beta subunit: A8O29_010825.
- 3,4-Dihydroxyphenylacetaldehyde <=> 3,4-Dihydroxyphenylacetate. 3,4-Dihydroxyphenylacetaldehyde + NAD+ + H2O <=> 3,4-Dihydroxyphenylacetate + NADH + H+ (R03300, EC 1.2.1.39). Catalysed by phenylacetaldehyde dehydrogenase: A8O29_012365.
- 3-Hydroxyanthranilate <=> Cinnavalininate. 2 3-Hydroxyanthranilate + 4 Oxygen <=> Cinnavalininate + 2 Superoxide + 2 Hydrogen peroxide + 2 H+ (R02670, EC 1.11.1.21, 1.11.1.6). Catalysed by catalase: katE (A8O29_013550); catalase-peroxidase: katG.
- Nicotinate D-ribonucleotide <=> Nicotinate. Nicotinate D-ribonucleotide + Diphosphate + ADP + Orthophosphate <=> Nicotinate + 5-Phospho-alpha-D-ribose 1-diphosphate + ATP + H2O + H+ (R01724, EC 6.3.4.21). Catalysed by nicotinate phosphoribosyltransferase: pncB (A8O29_014830).
- Nicotinate <=> Nicotinamide. Nicotinamide + H2O <=> Nicotinate + Ammonia (R01268, EC 3.5.1.19). Catalysed by nicotinamidase/pyrazinamidase: pncA (A8O29_013745).
- Nicotinate D-ribonucleotide <=> Deamino-NAD+. Deamino-NAD+ + H2O <=> AMP + Nicotinate D-ribonucleotide (R03004, EC 3.6.1.22, 3.6.1.9). Catalysed by NAD+ diphosphatase: nudC (A8O29_021310); nucleoside triphosphate diphosphatase: mazG.
- Nicotinate D-ribonucleotide <=> Nicotinate D-ribonucleoside. Nicotinate D-ribonucleotide + H2O <=> Nicotinate D-ribonucleoside + Orthophosphate (R03346, EC 3.1.3.5). Catalysed by 5'-nucleotidase: nagD; 5'/3'-nucleotidase: surE; 5'-nucleotidase / UDP-sugar diphosphatase: A8O29_017475.
- Nicotinate D-ribonucleoside <=> Nicotinate. Nicotinate D-ribonucleoside + Orthophosphate <=> Nicotinate + alpha-D-Ribose 1-phosphate + H+ (R02295, EC 2.4.2.1). Catalysed by purine-nucleoside phosphorylase: xapA; purine-nucleoside phosphorylase: deoD.
- NAD+ <=> NADP+. ATP + NAD+ <=> ADP + NADP+ (R00104, EC 2.7.1.23). Catalysed by NAD+ kinase: nadK (A8O29_005780).
- NAD+ <=> NADP+. NADPH + NAD+ <=> NADP+ + NADH (R00112, EC 1.6.1.1). Catalysed by NAD(P) transhydrogenase: sthA (A8O29_021955).
- NAD+ <=> Nicotinamide. NAD+ + Histone N6-acetyl-L-lysine + H2O <=> Nicotinamide + Histone-L-lysine + O-Acetyl-ADP-ribose + H+ (R10633, EC 2.3.1.286). Catalysed by NAD-dependent protein deacetylase/lipoamidase: cobB (A8O29_014100).
- NAD+ <=> Nicotinamide. NAD+ + Protein N6-acetyl-L-lysine + H2O <=> Nicotinamide + Protein lysine + O-Acetyl-ADP-ribose + H+ (R10634, EC 2.3.1.286). Catalysed by NAD-dependent protein deacetylase/lipoamidase: cobB.
- NAD+ <=> NADP+. NADPH + NAD+ + H+ <=> NADP+ + NADH + H+ (R13176, EC 7.1.1.1). Catalysed by proton-translocating NAD(P)+ transhydrogenase subunit alpha: pntA (A8O29_010710); proton-translocating NAD(P)+ transhydrogenase subunit beta: pntB (A8O29_010715).
- dGDP <=> dGTP. dGTP + Pyruvate <=> dGDP + Phosphoenolpyruvate (R01858, EC 2.7.1.40). Catalysed by pyruvate kinase: pyk, pykF.
- dGDP <=> dGMP. ATP + dGMP <=> ADP + dGDP (R02090, EC 2.7.4.8). Catalysed by guanylate kinase: gmk.
- dCDP <=> dCMP. ATP + dCMP <=> ADP + dCDP (R01665, EC 2.7.4.25). Catalysed by CMP/dCMP kinase: cmk.
- 2-(alpha-D-Mannosyl)-3-phosphoglycerate <=> 2-O-(alpha-D-Mannosyl)-D-glycerate. 2-(alpha-D-Mannosyl)-3-phosphoglycerate + H2O <=> 2-O-(alpha-D-Mannosyl)-D-glycerate + Orthophosphate (R05790, EC 3.1.3.70). Catalysed by mannosyl-3-phosphoglycerate phosphatase: A8O29_008415.
- L-Alanine <=> L-Aspartate. L-Aspartate <=> L-Alanine + CO2 (R00397, EC 4.1.1.12). Catalysed by aspartate 4-decarboxylase: A8O29_009805.
- L-Alanine <=> D-Alanine (R00401, EC 5.1.1.1). Catalysed by alanine racemase: dadX (A8O29_009580), alr (A8O29_021035).
- Formate <=> CO2. Formate + NAD+ <=> H+ + CO2 + NADH (R00519, EC 1.17.1.9). Catalysed by formate dehydrogenase major subunit: fdnG (A8O29_022210); formate dehydrogenase iron-sulfur subunit: fdxH (A8O29_022215); formate dehydrogenase subunit gamma: fdoI (A8O29_022220).
- 4-Guanidinobutanamide <=> 4-Guanidinobutanoate. 4-Guanidinobutanamide + H2O <=> 4-Guanidinobutanoate + Ammonia (R03180, EC 3.5.1.4). Catalysed by amidase: A8O29_009725.
- L-Arginine <=> D-Arginine (R00567, EC 5.1.1.10). Catalysed by amino-acid racemase: A8O29_004705.
- Indole <=> L-Tryptophan. L-Serine + Indole <=> L-Tryptophan + H2O (R00674, EC 4.2.1.20). Catalysed by tryptophan synthase alpha chain: trpA; tryptophan synthase beta chain: trpB.
- 3-Dehydroshikimate <=> Shikimate. Shikimate + PQQ <=> 3-Dehydroshikimate + PQQH2 (R02415, EC 1.1.5.8). Catalysed by quinate dehydrogenase (quinone): A8O29_010775.
- Pyridoxal phosphate <=> Pyridoxamine phosphate. Pyridoxamine phosphate + H2O + Oxygen <=> Pyridoxal phosphate + Ammonia + Hydrogen peroxide (R00277, EC 1.4.3.5). Catalysed by pyridoxamine 5'-phosphate oxidase: pdxH.
- Pyridoxamine phosphate <=> Pyridoxamine. ATP + Pyridoxamine <=> ADP + Pyridoxamine phosphate (R02493, EC 2.7.1.35). Catalysed by pyridoxine kinase: pdxK.
- D-Glucono-1,5-lactone <=> D-Glucose. D-Glucose + Ubiquinone <=> D-Glucono-1,5-lactone + Ubiquinol (R06620, EC 1.1.5.2). Catalysed by quinoprotein glucose dehydrogenase: A8O29_018930.
- D-Gluconic acid <=> 6-Phospho-D-gluconate. ATP + D-Gluconic acid <=> ADP + 6-Phospho-D-gluconate (R01737, EC 2.7.1.12). Catalysed by gluconokinase: gntK (A8O29_002045).
- 2-Dehydro-3-deoxy-D-gluconate <=> (4S)-4,6-Dihydroxy-2,5-dioxohexanoate. 2-Dehydro-3-deoxy-D-gluconate + NAD+ <=> (4S)-4,6-Dihydroxy-2,5-dioxohexanoate + NADH + H+ (R01542, EC 1.1.1.127). Catalysed by 2-dehydro-3-deoxy-D-gluconate 5-dehydrogenase: kduD (A8O29_004690), kduD (A8O29_013480).
- O-Phospho-L-serine <=> L-Cysteine. O-Phospho-L-serine + Hydrogen sulfide <=> L-Cysteine + Orthophosphate (R07274, EC 2.5.1.47). Catalysed by cysteine synthase: cysK, A8O29_017735.
- Thiamine <=> Thiamin monophosphate. ATP + Thiamine <=> ADP + Thiamin monophosphate (R02134, EC 2.7.1.89). Catalysed by thiamine kinase: thiK (A8O29_014170).
- Thymine <=> Thymidine. Thymidine + Orthophosphate <=> Thymine + 2-Deoxy-D-ribose 1-phosphate (R01570, EC 2.4.2.2, 2.4.2.4). Catalysed by thymidine phosphorylase: deoA (A8O29_019630); purine/pyrimidine-nucleoside phosphorylase: ppnP.
- Thymidine <=> dTMP. ATP + Thymidine <=> ADP + dTMP (R01567, EC 2.7.1.21). Catalysed by thymidine kinase: tdk (A8O29_009990).
- dTTP <=> dTMP. dTTP + H2O <=> dTMP + Diphosphate (R11323, EC 3.6.1.9, 3.6.1.-). Catalysed by nucleoside triphosphate diphosphatase: mazG; nucleoside triphosphate pyrophosphatase: maf.
- dTMP <=> Thymine. dTMP + H2O <=> Thymine + 2-Deoxy-D-ribose 1-phosphate (R12956, EC 3.2.2.10). Catalysed by pyrimidine/purine-5'-nucleotide nucleosidase: A8O29_004925.
- Thymidine <=> dTMP. dTMP + H2O <=> Thymidine + Orthophosphate (R01569, EC 3.1.3.5, 3.1.3.89, 3.1.3.-). Catalysed by 5'-nucleotidase: nagD; 5'/3'-nucleotidase: surE; 5'-nucleotidase: A8O29_005480; 5'-deoxynucleotidase: yfbR; pyrimidine 5'-nucleotidase: yjjG; 5'-nucleotidase / UDP-sugar diphosphatase: A8O29_017475.
- 7,8-Diaminononanoate <=> 8-Amino-7-(carboxyamino)nonanoate. 7,8-Diaminononanoate + CO2 <=> 8-Amino-7-(carboxyamino)nonanoate (R12933, EC 6.3.3.3). Catalysed by dethiobiotin synthetase: bioD.
- 3-Hydroxypimeloyl-CoA <=> 3-Oxopimeloyl-CoA. 3-Hydroxypimeloyl-CoA + NAD+ <=> 3-Oxopimeloyl-CoA + NADH + H+ (R05305, EC 1.1.1.35). Catalysed by 3-hydroxyacyl-CoA dehydrogenase / enoyl-CoA hydratase / 3-hydroxybutyryl-CoA epimerase: fadJ; 3-hydroxyacyl-CoA dehydrogenase / enoyl-CoA hydratase / 3-hydroxybutyryl-CoA epimerase / enoyl-CoA isomerase: fadB.
- 3-Oxopimeloyl-CoA <=> Glutaryl-CoA. 3-Oxopimeloyl-CoA + CoA <=> Glutaryl-CoA + Acetyl-CoA (R05586, EC 2.3.1.16). Catalysed by acetyl-CoA acyltransferase: fadI, fadA.
- Biotin <=> Biotinyl-5'-AMP. ATP + Biotin <=> Diphosphate + Biotinyl-5'-AMP (R01074, EC 6.3.4.15). Catalysed by BirA family transcriptional regulator, biotin operon repressor / biotin---[acetyl-CoA-carboxylase] ligase: birA (A8O29_021435).
- Biotinyl-5'-AMP <=> Holo-[carboxylase]. Biotinyl-5'-AMP + Apo-[carboxylase] <=> AMP + Holo-[carboxylase] (R05145, EC 6.3.4.15). Catalysed by BirA family transcriptional regulator, biotin operon repressor / biotin---[acetyl-CoA-carboxylase] ligase: birA.

The pathway described above: Metabolic pathways - Scandinavium goeteborgense
KEGG pathway sgoe01100
